Valine, leucine and isoleucine degradation in Alistipes onderdonkii
Subsystem of 328813.0 (lanl/friendlyNets), a genome-scale metabolic model of Alistipes onderdonkii. It holds 6 reactions and 4 genes.
The model file names no subsystems; reactions are grouped by the subsystem or pathway that their identifiers have in BiGG, VMH, KEGG or MetaCyc, so a group may be only a fragment of its pathway.

1. L-Isoleucine:2-oxoglutarate aminotransferase, EC 2.6.1.42
   L-Isoleucine + 2-Oxoglutarate ⇌ 3MOP + L-Glutamate  (cytosol)
   Genes: WP_055201685.1

2. L-Valine:2-oxoglutarate aminotransferase, EC 2.6.1.42, 2.6.1.6
   L-Valine + 2-Oxoglutarate ⇌ L-Glutamate + 3-Methyl-2-oxobutanoate  (cytosol)
   Genes: WP_055201685.1

3. L-Leucine:2-oxoglutarate aminotransferase, EC 2.6.1.42, 2.6.1.6, 2.6.1.67
   2-Oxoglutarate + L-Leucine ⇌ 4MOP + L-Glutamate  (cytosol)
   Genes: WP_055201685.1

4. Methylmalonyl-CoA epimerase, EC 5.1.99.1
   L-methylmalonyl-CoA ⇌ D-methylmalonyl-CoA  (cytosol)
   Genes: WP_022332204.1

5. (R)-Methylmalonyl-CoA CoA-carbonylmutase, EC 5.4.99.2
   L-methylmalonyl-CoA ⇌ Succinyl-CoA  (cytosol)
   Genes: WP_055204595.1 or WP_055204593.1

6. Propanoyl-CoA:carbon-dioxide ligase (ADP-forming), EC 6.4.1.3
   ATP + Propionyl-CoA + H2CO3 → ADP + Phosphate + H+ + D-methylmalonyl-CoA  (cytosol)